SRR9205533.asm1 (Gibbons-Lab/2021_microbiome_course_data): Folate Metabolism
Organism: an organism or community that the file does not name
16 reactions and 15 genes.
The model file names no subsystems; reactions are grouped by the subsystem or pathway that their identifiers have in BiGG, VMH, KEGG or MetaCyc, so a group may be only a fragment of its pathway.

reaction | equation | compartment | EC | gene rule | PMID
AKP1: Alkaline phosphatase  Dihydroneopterin | 2-Amino-4-hydroxy-6-(erythro-1,2,3-trihydroxypropyl)dihydropteridine triphosphate + 3 H2O → Dihydroneopterin + 2 H+ + 3 Phosphate | cytosol | 3.1.3.1 | k141_28_44 or k141_51_8 | -
FOLR2: Folate reductase | Folate + NADPH + H+ → 7,8-Dihydrofolate + NADP+ | cytosol | 1.5.1.3 | k141_4_93 | -
FTCD: Formimidoyltransferase cyclodeaminase reversible | 5-Formiminotetrahydrofolate + 2 H+ → 5,10-Methenyltetrahydrofolate + Ammonium | cytosol | 4.3.1.4 | k141_56_13 | -
MTHFC: Methenyltetrahydrofolate cyclohydrolase | H2O + 5,10-Methenyltetrahydrofolate ⇌ 10-Formyltetrahydrofolate + H+ | cytosol | 1.5.1.15, 3.5.4.9 | k141_14_13 | -
MTHFC_1: Methenyltetrahydrofolate cyclohydrolase | H2O + 5,10-Methenyltetrahydrofolate → 10-Formyltetrahydrofolate + H+ | cytosol | 1.5.1.15, 3.5.4.9 | k141_14_13 | -
MTHFD: Methylenetetrahydrofolate dehydrogenase (NADP) | 5,10-Methylenetetrahydrofolate + NADP+ ⇌ 5,10-Methenyltetrahydrofolate + NADPH | cytosol | 1.5.1.5 | k141_14_13 | -
THFAT: Tetrahydrofolate aminomethyltransferase | H2O + 5,10-Methenyltetrahydrofolate → 5-Formyltetrahydrofolate + H+ | cytosol | 2.1.2.10 | k141_56_58 | -
FOMETRi: Aminomethyltransferase | 5-Formyltetrahydrofolate + H+ → H2O + 5,10-Methenyltetrahydrofolate | cytosol | 2.1.2.10 | k141_4_18 | -
GLUFT: 5-Formyltetrahydrofolate | 5-Formyltetrahydrofolate + L-Glutamate → N-Formyl-L-glutamate + 5,6,7,8-Tetrahydrofolate | cytosol | 2.1.2.5 | k141_56_13 | -
FTHFLi: Formate-tetrahydrofolate ligase | ATP + Formate + 5,6,7,8-Tetrahydrofolate → 10-Formyltetrahydrofolate + ADP + Phosphate | cytosol | 6.3.4.3 | k141_14_13 | -
GLYCL: Glycine Cleavage System | Glycine + NAD+ + 5,6,7,8-Tetrahydrofolate → CO2 + 5,10-Methylenetetrahydrofolate + NADH + Ammonium | cytosol | 1.4.4.2, 1.8.1.4, 2.1.2.10 | k141_55_323 or (k141_4_18 and k141_55_262 and k141_63_171) or (k141_4_18 and k141_55_262 and k141_55_323 and k141_63_171) | -
MTHFD2i: Methylenetetrahydrofolate dehydrogenase  NAD | 5,10-Methylenetetrahydrofolate + NAD+ → 5,10-Methenyltetrahydrofolate + NADH | cytosol | 1.5.1.15 | k141_14_13 | -
MTHFR3: 5 10 methylenetetrahydrofolatereductase  NADPH | 2 H+ + 5,10-Methylenetetrahydrofolate + NADPH → 5-Methyltetrahydrofolate + NADP+ | cytosol | 1.5.1.20 | k141_55_580 or k141_55_581 | -
GCALDD: Glycolaldehyde dehydrogenase | Glycolaldehyde + H2O + NAD+ → Glycolate + 2 H+ + NADH | cytosol | 1.2.1.21 | - | -
HPPK: 2-amino-4-hydroxy-6-hydroxymethyldihydropteridine diphosphokinase | 2 Amino 4 hydroxy 6 hydroxymethyl 7 8 dihydropteridine + ATP → 2 Amino 4 hydroxy 6 hydroxymethyl 7 8 dihydropteridine diphosphate + AMP + H+ | cytosol | - | k141_54_367 or k141_54_439 | -
FOLD3: Dihydropteroate synthase | 2 Amino 4 hydroxy 6 hydroxymethyl 7 8 dihydropteridine diphosphate + 4-Aminobenzoate → Dihydropteroate + Diphosphate | cytosol | 2.5.1.15 | k141_40_204 | -

Genes: k141_28_44, k141_51_8, k141_40_204, k141_4_93, k141_4_18, k141_56_13, k141_14_13, k141_55_323, k141_55_262, k141_63_171, k141_54_367, k141_54_439, k141_55_580, k141_55_581, k141_56_58